One subsystem of SRR22360832_bin.9 (ParkinsonLab/Chicken_microbiome), a genome-scale metabolic model of an organism or community that the file does not name: 5 reactions and 1 gene.
The model file names no subsystems; reactions are grouped by the subsystem or pathway that their identifiers have in BiGG, VMH, KEGG or MetaCyc, so a group may be only a fragment of its pathway.

reaction | equation | compartment | EC | gene rule | PMID
alpha-D-Glucose 1-phosphate 1,6-phosphomutase | Glucose-1-phosphate ⇌ D-glucose-6-phosphate | cytosol | 5.4.2.2, 2.7.5.1 | k141_102757_6817_5495 | -
D-Ribose 1,5-phosphomutase | Ribose 1-phosphate ⇌ ribose-5-phosphate | cytosol | 5.4.2.2, 2.7.5.1 | k141_102757_6817_5495 | -
alpha-D-Hexose 1-phosphate 1,6-phosphomutase | alpha-D-Hexose 1-phosphate ⇌ alpha-D-Hexose 6-phosphate | cytosol | 5.4.2.2, 2.7.5.1 | k141_102757_6817_5495 | -
alpha-D-glucose 1,6-phosphomutase | Glucose-1-phosphate ⇌ beta-D-Glucose 6-phosphate | cytosol | 5.4.2.2, 2.7.5.1 | k141_102757_6817_5495 | -
D-Ribose 1,5-phosphomutase | Ribose 1-phosphate ⇌ alpha-D-Ribose 5-phosphate | cytosol | 5.4.2.2, 2.7.5.1 | k141_102757_6817_5495 | -

Subsystem: UDP-alpha-D-glucose biosynthesis I